One subsystem of asn_ana (SBRG/MetPath), a genome-scale metabolic model of Escherichia coli str. K-12 substr. MG1655: 25 reactions and 22 genes.

- 5-amino-1-(5-phospho-D-ribosyl)imidazole-4-carboxylate ⇌ 5-phosphoribosyl-5-carboxyaminoimidazole in the cytosol. Phosphoribosylaminoimidazole carboxylase (mutase rxn) (EC 5.4.99.18), encoded by purE.
- L-Aspartate + Carbamoyl phosphate → N-Carbamoyl-L-aspartate + H+ + Phosphate in the cytosol. Aspartate carbamoyltransferase (EC 2.1.3.2), encoded by (pyrI and pyrB) or pyrB.
- (S)-Dihydroorotate + H2O ⇌ N-Carbamoyl-L-aspartate + H+ in the cytosol. Dihydroorotase (EC 3.5.2.3), encoded by pyrC.
- ATP + L-Glutamine + H2O + UTP → ADP + CTP + L-Glutamate + 2 H+ + Phosphate in the cytosol. CTP synthase (glutamine) (EC 6.3.4.2), encoded by pyrG.
- (S)-Dihydroorotate + Ubiquinone-8 → Orotate + Ubiquinol-8 in the cytosol. Dihydoorotic acid dehydrogenase (quinone8), encoded by pyrD.
- Orotidine 5'-phosphate + Diphosphate ⇌ Orotate + 5-Phospho-alpha-D-ribose 1-diphosphate in the cytosol. Orotate phosphoribosyltransferase (EC 2.4.2.10), encoded by pyrE.
- L-Glutamine + H2O + 5-Phospho-alpha-D-ribose 1-diphosphate → L-Glutamate + Diphosphate + 5-Phospho-beta-D-ribosylamine in the cytosol. Glutamine phosphoribosyldiphosphate amidotransferase (EC 2.4.2.14), encoded by purF.
- ATP + Glycine + 5-Phospho-beta-D-ribosylamine ⇌ ADP + N1-(5-Phospho-D-ribosyl)glycinamide + H+ + Phosphate in the cytosol. Phosphoribosylglycinamide synthase (EC 6.3.4.13), encoded by purD.
- 10-Formyltetrahydrofolate + N1-(5-Phospho-D-ribosyl)glycinamide ⇌ N2-Formyl-N1-(5-phospho-D-ribosyl)glycinamide + H+ + 5,6,7,8-Tetrahydrofolate in the cytosol. Phosphoribosylglycinamide formyltransferase (EC 2.1.2.2), encoded by purN.
- ATP + N2-Formyl-N1-(5-phospho-D-ribosyl)glycinamide + L-Glutamine + H2O → ADP + 2-(Formamido)-N1-(5-phospho-D-ribosyl)acetamidine + L-Glutamate + H+ + Phosphate in the cytosol. Phosphoribosylformylglycinamidine synthase (EC 6.3.5.3), encoded by purL.
- ATP + 2-(Formamido)-N1-(5-phospho-D-ribosyl)acetamidine → ADP + 5-amino-1-(5-phospho-D-ribosyl)imidazole + 2 H+ + Phosphate in the cytosol. Phosphoribosylaminoimidazole synthase (EC 6.3.3.1), encoded by purM.
- 5-amino-1-(5-phospho-D-ribosyl)imidazole + ATP + Bicarbonate → 5-phosphoribosyl-5-carboxyaminoimidazole + ADP + H+ + Phosphate in the cytosol. Phosphoribosylaminoimidazole carboxylase (EC 6.3.4.18), encoded by purK.
- 10-Formyltetrahydrofolate + 5-Amino-1-(5-Phospho-D-ribosyl)imidazole-4-carboxamide ⇌ 5-Formamido-1-(5-phospho-D-ribosyl)imidazole-4-carboxamide + 5,6,7,8-Tetrahydrofolate in the cytosol. Phosphoribosylaminoimidazolecarboxamide formyltransferase (EC 2.1.2.3), encoded by purH.
- H2O + IMP ⇌ 5-Formamido-1-(5-phospho-D-ribosyl)imidazole-4-carboxamide in the cytosol. IMP cyclohydrolase (EC 2.1.2.3, 3.5.4.10), encoded by purH.
- ATP + Formate + N1-(5-Phospho-D-ribosyl)glycinamide → ADP + N2-Formyl-N1-(5-phospho-D-ribosyl)glycinamide + H+ + Phosphate in the cytosol. GAR transformylase-T (EC 2.1.2, 2.1.2.-), encoded by purT.
- (S)-Dihydroorotate + Menaquinone 8 → Menaquinol 8 + Orotate in the cytosol. Dihydroorotic acid (menaquinone-8), encoded by pyrD.
- H+ + Orotidine 5'-phosphate → CO2 + UMP in the cytosol. Orotidine-5'-phosphate decarboxylase (EC 4.1.1.23), encoded by pyrF.
- 5-amino-1-(5-phospho-D-ribosyl)imidazole-4-carboxylate + L-Aspartate + ATP → (S)-2-[5-Amino-1-(5-phospho-D-ribosyl)imidazole-4-carboxamido]succinate + ADP + H+ + Phosphate in the cytosol. Phosphoribosylaminoimidazolesuccinocarboxamide synthase (EC 6.3.2.6), encoded by purC.
- (S)-2-[5-Amino-1-(5-phospho-D-ribosyl)imidazole-4-carboxamido]succinate ⇌ 5-Amino-1-(5-Phospho-D-ribosyl)imidazole-4-carboxamide + Fumarate in the cytosol. Adenylosuccinate lyase (EC 4.3.2.2), encoded by purB.
- N6-(1,2-Dicarboxyethyl)-AMP ⇌ AMP + Fumarate in the cytosol. Adenylsuccinate lyase (EC 4.3.2.2), encoded by purB.
- (S)-Dihydroorotate + Fumarate → Orotate + Succinate in the cytosol. Fumarate dependent DHORD (EC 1.3.98.1), no gene assigned.
- L-Aspartate + GTP + IMP → N6-(1,2-Dicarboxyethyl)-AMP + GDP + 2 H+ + Phosphate in the cytosol. Adenylosuccinate synthase (EC 6.3.4.4), encoded by purA.
- GMP + 2 H+ + NADPH → IMP + NADP+ + Ammonium in the cytosol. GMP reductase (EC 1.7.1.7), encoded by guaC.
- H2O + IMP + NAD+ → H+ + NADH + Xanthosine 5'-phosphate in the cytosol. IMP dehydrogenase (EC 1.1.1.205), encoded by guaB.
- ATP + L-Glutamine + H2O + Xanthosine 5'-phosphate → AMP + L-Glutamate + GMP + 2 H+ + Diphosphate in the cytosol. GMP synthase (EC 6.3.5.2), encoded by guaA.

Genes: purB, purA, purH, purK, purE, pyrI, pyrB, pyrG, pyrD, pyrC, purN, purT, purF, guaC, guaA, guaB, pyrF, pyrE, purD, purM, purC, purL

Subsystem: Purine and Pyrimidine Biosynthesis